One subsystem of lane121s003960_shovill (franciscozorrilla/soil_auxo), a genome-scale metabolic model of an organism or community that the file does not name: 14 reactions and 8 genes.
The model file names no subsystems; reactions are grouped by the subsystem or pathway that their identifiers have in BiGG, VMH, KEGG or MetaCyc, so a group may be only a fragment of its pathway.

- 3 AMP + H2O ⇌ Adenosine + Phosphate in the cytosol. 3  nucleotidase  3  AMP (EC 3.1.3.6), encoded by contig00003_47.
- 3 UMP + H2O ⇌ Phosphate + Uridine in the cytosol. 3  nucleotidase  3  UMP (EC 3.1.3.6), encoded by contig00003_47.
- 3 CMP + H2O ⇌ Cytidine + Phosphate in the cytosol. 3  nucleotidase  3  cMP (EC 3.1.3.6), encoded by contig00003_47.
- Guanosine 3 phosphate + H2O ⇌ Guanosine + Phosphate in the cytosol. 3  nucleotidase  guanosine 3  phosphate (EC 3.1.3.6), encoded by contig00003_47.
- ATP + Deoxycytidine → ADP + DCMP + H+ in the cytosol. Deoxycytidine kinase (EC 2.7.1.145, 2.7.1.213, 2.7.1.74), encoded by contig00049_13.
- ATP + Deoxyinosine → ADP + DIMP C10H12N4O7P + H+ in the cytosol. Deoxyinosine kinase, encoded by contig00049_14.
- GTP + NAD+ → GDP + H+ + NADP+ in the cytosol. NAD kinase  GTP (EC 2.7.1.23), encoded by contig00013_25.
- DATP + NAD+ → DADP + H+ + NADP+ in the cytosol. NAD kinase  dATP (EC 2.7.1.23), encoded by contig00013_25.
- DGTP + NAD+ → DGDP + H+ + NADP+ in the cytosol. NAD kinase  dGTP (EC 2.7.1.23), encoded by contig00013_25.
- DCTP + NAD+ → DCDP + H+ + NADP+ in the cytosol. NAD kinase  dCTP (EC 2.7.1.23), encoded by contig00013_25.
- DTTP + NAD+ → DTDP + H+ + NADP+ in the cytosol. NAD kinase  dTTP (EC 2.7.1.23), encoded by contig00013_25.
- ATP + N2-Formyl-N1-(5-phospho-D-ribosyl)glycinamide + L-Glutamine + H2O → ADP + 2-(Formamido)-N1-(5-phospho-D-ribosyl)acetamidine + L-Glutamate + 2 H+ + Phosphate in the cytosol. Phosphoribosylformylglycinamidine synthase (EC 6.3.5.3), encoded by contig00031_43 and contig00031_44 and contig00031_45.
- ATP + 2-(Formamido)-N1-(5-phospho-D-ribosyl)acetamidine → ADP + 5-amino-1-(5-phospho-D-ribosyl)imidazole + H+ + Phosphate in the cytosol. Phosphoribosylaminoimidazole synthetase (EC 6.3.3.1), encoded by contig00031_41.
- 2 H2O + O2 + Urate → Allantoin + CO2 + Hydrogen peroxide in the cytosol. Uricase (EC 1.7.3.3), no gene assigned.

Genes: contig00003_47, contig00049_13, contig00049_14, contig00013_25, contig00031_41, contig00031_43, contig00031_44, contig00031_45

Subsystem: Nucleotides and nucleic acids